Gut microbiome atlas model msp_0844c: Reactions with no subsystem (part 1 of 3)
Organism: Campylobacter concisus 2 (metagenomic species pangenome msp_0844c)
513 reactions.

reaction | equation | compartment | EC | gene rule | PMID
rxn00014: Ferrocytochrome-c:hydrogen-peroxide oxidoreductase | H2O2 + 2 H+ + 2 Cytochrome c2+ → 2 H2O + 2 Cytochrome c3+ | cytosol | 1.11.1.5 | - | -
rxn00070: glutathione:NAD+ oxidoreductase | NADH + H+ + Oxidized glutathione → NAD + 2 GSH | cytosol | 1.8.1.7 | - | -
Biomass_Bacteria | 54.613 H2O + 59.98 ATP + 0.001787 NAD + 4.5e-05 NADH + 0.000335 NADPH + 0.000112 NADP + 0.000168 CoA + 0.01128 NH3 + 0.000223 FAD + 0.000223 Pyridoxal phosphate + 0.000223 S-Adenosyl-L-methionine + 0.000279 Acetyl-CoA + 0.2557 L-Glutamate + 0.000223 Heme + 0.003008 Mn2+ + 0.5953 Glycine + 0.003008 Zn2+ + 0.4991 L-Alanine + 0.2091 GTP + 0.3334 L-Lysine + 0.2342 L-Aspartate + 0.000223 GSH + 0.00376 Sulfate + 0.2874 L-Arginine + 0.1298 CTP + 0.2557 L-Glutamine + 0.2097 L-Serine + 0.000223 TPP + 0.003008 Cu2+ + 0.1493 L-Methionine + 0.1401 UTP + 0.004512 Ca2+ + 0.05523 L-Tryptophan + 0.18 L-Phenylalanine + 0.134 L-Tyrosine + 3.1e-05 Malonyl-CoA + 9.8e-05 Succinyl-CoA + 0.08899 L-Cysteine + 0.000223 Tetrahydrofolate + 0.004512 Cl- + 0.4378 L-Leucine + 0.02481 dATP + 0.03327 Putrescine + 0.0921 L-Histidine + 0.000223 5-10-Methylenetetrahydrofolate + 0.2148 L-Proline + 0.2342 L-Asparagine + 0.003008 Co2+ + 0.4119 L-Valine + 0.2465 L-Threonine + 0.000223 10-Formyltetrahydrofolate + 0.000223 Chorismate + 0.000223 Riboflavin + 0.02561 dGTP + 0.007519 Mg + 0.006744 Spermidine + 0.2823 L-Isoleucine + 0.000223 5-Methyltetrahydrofolate + 0.02561 dCTP + 0.02481 TTP + 0.000223 Siroheme + 5.5e-05 Bactoprenyl diphosphate + 0.006767 Fe2+ + 0.006767 fe3 + 0.001345 two linked disacharide tripeptide murein units (uncrosslinked, middle of chain) + 0.000605 two disacharide linked murein units, tripeptide crosslinked tetrapeptide (A2pm->D-ala) (middle of chain) + 0.005381 two linked disacharide tetrapeptide murein units (uncrosslinked, middle of chain) + 0.005448 two disacharide linked murein units, tetrapeptide corsslinked tetrapeptide (A2pm->D-ala) (middle of chain) + 0.000673 three disacharide linked murein units (tetrapeptide crosslinked tetrapeptide (A2pm->D-ala) & tetrapeptide corsslinked tetrapeptide (A2pm->D-ala)) (middle of chain) → 59.81 ADP + 58.8062 Phosphate + 0.7498 PPi + 59.81 H+ + Biomass | cytosol | - | - | -
rxn00106: Triphosphate phosphohydrolase | Phosphate + PPi → H2O + Triphosphate | cytosol | 3.6.1.25, 3.6.1.1 | - | -
rxn00104: ATP:polyphosphate phosphotransferase | ADP + H+ + Triphosphate → ATP + PPi | cytosol | 2.7.4.1 | - | -
rxn10052: adenylate kinase (Inorganic triphosphate) | AMP + H+ + Triphosphate ⇌ ADP + PPi | cytosol | 2.7.4.3 | - | -
rxn00137: Adenosine 3',5'-bisphosphate 3'(2')-phosphohydrolase | H2O + Adenosine 3-5-bisphosphate → Phosphate + AMP + H+ | cytosol | 3.1.3.7 | - | -
rxn00144: 2,3-Diaminopropionate ammonia-lyase | H2O + H+ + 2,3-Diaminopropionate → 2 NH3 + Pyruvate | cytosol | 4.3.1.15 | - | -
rxn00950: Cystathionine L-homocysteine-lyase (deaminating) | H2O + Cystathionine ⇌ NH3 + Pyruvate + Homocysteine | cytosol | 4.4.1.8 | - | -
rxn02185: 2-Acetolactate pyruvate-lyase (carboxylating) | TPP + ALCTT ⇌ Pyruvate + 2-Hydroxyethyl-ThPP | cytosol | 2.2.1.6 | - | -
rxn05938 | CoA + Pyruvate + Oxidizedferredoxin → CO2 + Acetyl-CoA + H+ + Reducedferredoxin | cytosol | 1.2.7.1 | - | -
rxn02199: Acetyl-CoA:chloramphenicol O3-acetyltransferase | Acetyl-CoA + Chloramphenicol → CoA + Chloramphenicol 3-acetate | cytosol | 2.3.1.28 | - | -
rxn05291: KAS8 | 14 NADPH + Acetyl-CoA + 20 H+ + 7 Malonyl-CoA → 6 H2O + 14 NADP + 8 CoA + 7 CO2 + Palmitate | cytosol | 2.3.1.41 | - | -
rxn07949: 2-acyl-glycerophospho-ethanolamine acyltransferase (n-C16:0) | ATP + H+ + Palmitate + 2-Acyl-sn-glycero-3-phosphoethanolamine (n-C16:0) → PPi + AMP + phosphatidylethanolamine dihexadecanoyl | cytosol | 2.3.1.40 | - | -
rxn09133: Phospholipase A1 (phosphatidylethanolamine, n-C16:0) (periplasm) | H2O + phosphatidylethanolamine dihexadecanoyl → H+ + Palmitate + 2-Acyl-sn-glycero-3-phosphoethanolamine (n-C16:0) | cytosol | 3.1.1.32 | - | -
rxn07963: 2-acyl-glycerophospho-glycerol acyltransferase (n-C16:0) | ATP + H+ + Palmitate + 2-Acyl-sn-glycero-3-phosphoglycerol hexadecanoyl → PPi + AMP + Phosphatidylglycerol dihexadecanoyl | cytosol | 2.3.1.40 | - | -
rxn09140: Phospholipase A1 (phosphatidylglycerol, n-C16:0) (periplasm) | H2O + Phosphatidylglycerol dihexadecanoyl → H+ + Palmitate + 2-Acyl-sn-glycero-3-phosphoglycerol hexadecanoyl | cytosol | 3.1.1.32 | - | -
rxn08016: acyl-[acyl-carrier-protein] synthetase  (n-C16:0) | ATP + H+ + Palmitate + ACP ⇌ PPi + AMP + Palmitoyl-ACP | cytosol | 6.2.1.20 | - | -
rxn08001: 3-oxoacyl-[acyl-carrier-protein] synthase (n-C18:0) | H+ + Malonyl-acyl-carrierprotein- + Palmitoyl-ACP → CO2 + ACP + 3-Oxooctadecanoyl-[acyl-carrier protein] | cytosol | 2.3.1.41 | - | -
rxn08014: acyl-[acyl-carrier-protein] synthetase (n-C14:0) | ATP + H+ + Myristic acid + ACP ⇌ PPi + AMP + Myristoyl-ACP | cytosol | 6.2.1.20 | - | -
rxn08084: 1-tetradecanoyl-sn-glycerol 3-phosphate O-acyltransferase (n-C14:0) | Myristoyl-ACP + 1-tetradecanoyl-sn-glycerol 3-phosphate → ACP + 1,2-ditetradecanoyl-sn-glycerol 3-phosphate | cytosol | 2.3.1.51 | - | -
rxn08015: acyl-[acyl-carrier-protein] synthetase  (n-C14:1) | ATP + H+ + ACP + tetradecenoate ⇌ PPi + AMP + Tetradecenoyl-ACP | cytosol | 6.2.1.20 | - | -
rxn08000: 3-oxoacyl-[acyl-carrier-protein] synthase (n-C16:1) | H+ + Malonyl-acyl-carrierprotein- + Tetradecenoyl-ACP → CO2 + ACP + 3-oxo-cis-palm-9-eoyl-[acyl-carrier protein] | cytosol | 2.3.1.41 | - | -
rxn08017: acyl-[acyl-carrier-protein] synthetase  (n-C16:1) | ATP + H+ + ACP + hexadecenoate ⇌ PPi + AMP + Hexadecenoyl-ACP | cytosol | 6.2.1.20 | - | -
rxn08002: 3-oxoacyl-[acyl-carrier-protein] synthase (n-C18:1) | H+ + Malonyl-acyl-carrierprotein- + Hexadecenoyl-ACP → CO2 + ACP + 3-oxo-cis-vacc-11-enoyl-[acyl-carrier protein] | cytosol | 2.3.1.41 | - | -
rxn08018: acyl-[acyl-carrier-protein] synthetase  (n-C18:1) | ATP + H+ + ACP + octadecenoate → PPi + AMP + Octadecenoyl-ACP | cytosol | 6.2.1.20 | - | -
rxn08089: 1-octadec-7-enoyl-sn-glycerol 3-phosphate O-acyltransferase (n-C18:1) | Octadecenoyl-ACP + 1-octadec-11-enoyl-sn-glycerol 3-phosphate ⇌ ACP + 1,2-dioctadec-11-enoyl-sn-glycerol 3-phosphate | cytosol | 2.3.1.51 | - | -
rxn08020: acyl-[acyl-carrier-protein] synthetase  (n-C12:0) | ATP + H+ + ddca + ACP ⇌ PPi + AMP + Dodecanoyl-ACP | cytosol | 6.2.1.20 | - | -
rxn08083: 1-tetradecanoyl-sn-glycerol 3-phosphate O-acyltransferase (n-C12:0) | Dodecanoyl-ACP + 1-dodecanoyl-sn-glycerol 3-phosphate → ACP + 1,2-didodecanoyl-sn-glycerol 3-phosphate | cytosol | 2.3.1.51 | - | -
rxn08022: acyl-[acyl-carrier-protein] synthetase  (n-C8:0) | ATP + H+ + octanoate + ACP ⇌ PPi + AMP + Octanoyl-ACP | cytosol | 6.2.1.20 | - | -
rxn08085: 1-tetradec-7-enoyl-sn-glycerol 3-phosphate O-acyltransferase (n-C14:1) | Tetradecenoyl-ACP + 1-tetradec-7-enoyl-sn-glycerol 3-phosphate ⇌ ACP + 1,2-ditetradec-7-enoyl-sn-glycerol 3-phosphate | cytosol | 2.3.1.51 | - | -
rxn08548: glycerol-3-phosphate acyltransferase (C14:1) | Glycerol-3-phosphate + Tetradecenoyl-ACP ⇌ ACP + 1-tetradec-7-enoyl-sn-glycerol 3-phosphate | cytosol | 2.3.1.15 | - | -
rxn08552: glycerol-3-phosphate acyltransferase (C18:1) | Glycerol-3-phosphate + Octadecenoyl-ACP ⇌ ACP + 1-octadec-11-enoyl-sn-glycerol 3-phosphate | cytosol | 2.3.1.15 | - | -
rxn13666: b-ketoacyl synthetase (Iso-C13:0) | 6 NADPH + 9 H+ + 3 Malonyl-acyl-carrierprotein- + Iso-C7:0 ACP ⇌ 3 H2O + 6 NADP + 3 CO2 + 3 ACP + Iso-C13:0 ACP | cytosol | 2.3.1.41 | - | -
rxn13667: b-ketoacyl synthetase (Iso-C14:0) | 8 NADPH + 12 H+ + 4 Malonyl-acyl-carrierprotein- + Iso-C6:0 ACP ⇌ 4 H2O + 8 NADP + 4 CO2 + 4 ACP + Iso-C14:0 ACP | cytosol | 2.3.1.41 | - | -
rxn13668: b-ketoacyl synthetase (Iso-C15:0) | 8 NADPH + 12 H+ + 4 Malonyl-acyl-carrierprotein- + Iso-C7:0 ACP ⇌ 4 H2O + 8 NADP + 4 CO2 + 4 ACP + iso-C15:0 ACP | cytosol | 2.3.1.41 | - | -
rxn13669: b-ketoacyl synthetase (C15:0) | 10 NADPH + 15 H+ + 5 Malonyl-acyl-carrierprotein- + Fatty Acid (n-C5:0 ACP) ⇌ 5 H2O + 10 NADP + 5 CO2 + 5 ACP + pentadecanoyl-ACP (n-C15:0ACP) | cytosol | 2.3.1.41 | - | -
rxn13671: b-ketoacyl synthetase (Iso-C16:0) | 10 NADPH + 15 H+ + 5 Malonyl-acyl-carrierprotein- + Iso-C6:0 ACP ⇌ 5 H2O + 10 NADP + 5 CO2 + 5 ACP + Iso-C16:0 ACP | cytosol | 2.3.1.41 | - | -
rxn13672: b-ketoacyl synthetase (Iso-C17:0) | 10 NADPH + 15 H+ + 5 Malonyl-acyl-carrierprotein- + Iso-C7:0 ACP ⇌ 5 H2O + 10 NADP + 5 CO2 + 5 ACP + Iso-C17:0 ACP | cytosol | 2.3.1.41 | - | -
rxn13673: b-ketoacyl synthetase (C17:0) | 12 NADPH + 18 H+ + 6 Malonyl-acyl-carrierprotein- + Fatty Acid (n-C5:0 ACP) ⇌ 6 H2O + 12 NADP + 6 CO2 + 6 ACP + heptadecanoyl-ACP (n-C17:0ACP) | cytosol | 2.3.1.41 | - | -
rxn08802: Lysophospholipase L1 (2-acylglycerophosphotidate, n-C18:1) (periplasm) | H2O + 1-octadec-11-enoyl-sn-glycerol 3-phosphate → H+ + Glycerol-3-phosphate + octadecenoate | cytosol | 3.1.1.5 | - | -
rxn05269: G3POA_BS | Glycerol-3-phosphate + 0.1 Palmitoyl-CoA + 0.03 strcoa + 0.03 Myristoyl-CoA + 0.07 fa11coa + 0.17 fa12coa + 0.01 fa1coa + 0.2 fa3coa + 0.34 fa4coa + 0.05 fa6coa ⇌ CoA + 0.01 1ag3p_BS | cytosol | 2.3.1.15 | - | -
rxn10410: glycerol-3-phosphate O-acyltransferase | Glycerol-3-phosphate + 0.1 Palmitoyl-CoA + 0.03 strcoa + 0.03 Myristoyl-CoA + 0.07 Iso-C17:0 CoA + 0.17 Anteiso-C17:0 CoA + 0.01 Iso-C14:0 CoA + 0.2 Iso-C15:0 CoA + 0.34 Anteiso-C15:0 CoA + 0.05 Iso-C16:0 CoA ⇌ CoA + 0.01 1ag3p_BS | cytosol | 2.3.1.15 | - | -
rxn08546: glycerol-3-phosphate acyltransferase (C12:0) | Glycerol-3-phosphate + Dodecanoyl-ACP → ACP + 1-dodecanoyl-sn-glycerol 3-phosphate | cytosol | 2.3.1.15 | - | -
rxn08796: Lysophospholipase L1 (2-acylglycerophosphotidate, n-C12:0) (periplasm) | H2O + 1-dodecanoyl-sn-glycerol 3-phosphate → H+ + Glycerol-3-phosphate + ddca | cytosol | 3.1.1.5 | - | -
rxn08547: glycerol-3-phosphate acyltransferase (C14:0) | Glycerol-3-phosphate + Myristoyl-ACP → ACP + 1-tetradecanoyl-sn-glycerol 3-phosphate | cytosol | 2.3.1.15 | - | -
rxn08797: Lysophospholipase L1 (2-acylglycerophosphotidate, n-C14:0) (periplasm) | H2O + 1-tetradecanoyl-sn-glycerol 3-phosphate → H+ + Glycerol-3-phosphate + Myristic acid | cytosol | 3.1.1.5 | - | -
rxn08549: glycerol-3-phosphate acyltransferase (C16:0) | Glycerol-3-phosphate + Palmitoyl-ACP → ACP + 1-hexadecanoyl-sn-glycerol 3-phosphate | cytosol | 2.3.1.15 | - | -
rxn08086: 1-hexadecanoyl-sn-glycerol 3-phosphate O-acyltransferase (n-C16:0) | Palmitoyl-ACP + 1-hexadecanoyl-sn-glycerol 3-phosphate → ACP + 1,2-dihexadecanoyl-sn-glycerol 3-phosphate | cytosol | 2.3.1.51 | - | -
rxn08309: CDP-diacylglycerol synthetase (n-C16:0) | CTP + 1,2-dihexadecanoyl-sn-glycerol 3-phosphate ⇌ PPi + CDP-1,2-dihexadecanoylglycerol | cytosol | 2.7.7.41 | - | -
rxn09111: Phosphatidylglycerol synthase (n-C16:0) | Glycerol-3-phosphate + CDP-1,2-dihexadecanoylglycerol → CMP + Phosphatidylglycerophosphate dihexadecanoyl | cytosol | 2.7.8.5 | - | -
rxn09104: phosphatidylglycerol phosphate phosphatase (n-C16:0) | H2O + Phosphatidylglycerophosphate dihexadecanoyl → Phosphate + H+ + Phosphatidylglycerol dihexadecanoyl | cytosol | 3.1.3.27 | - | -
rxn09161: Phospholipase A2 (phosphatidylglycerol, n-C16:0) (periplasm) | H2O + Phosphatidylglycerol dihexadecanoyl → H+ + Palmitate + 1-Acyl-sn-glycero-3-phosphoglycerol hexadecanoyl | cytosol | 3.1.1.4 | - | -
rxn08813: Lysophospholipase L1 (2-acylglycerophosphoglycerol, n-C16:0) (periplasm) | H2O + 1-Acyl-sn-glycero-3-phosphoglycerol hexadecanoyl → H+ + Palmitate + Glycerophosphoglycerol | cytosol | 3.1.1.5 | - | -
rxn09208: Phosphatidylserine syntase (n-C16:0) | L-Serine + CDP-1,2-dihexadecanoylglycerol → CMP + H+ + phosphatidylserine dihexadecanoyl | cytosol | 2.7.8.8 | - | -
rxn09200: Phosphatidylserine decarboxylase (n-C16:0) | 2 H+ + phosphatidylserine dihexadecanoyl ⇌ CO2 + phosphatidylethanolamine dihexadecanoyl | cytosol | 4.1.1.65 | - | -
rxn09154: Phospholipase A2 (phosphatidylethanolamine, n-C16:0) (periplasm) | H2O + phosphatidylethanolamine dihexadecanoyl → H+ + Palmitate + 1-Acyl-sn-glycero-3-phosphoethanolamine hexadecanoyl | cytosol | 3.1.1.4 | - | -
rxn08806: Lysophospholipase L1 (2-acylglycerophosphoethanolamine, n-C16:0) (periplasm) | H2O + 1-Acyl-sn-glycero-3-phosphoethanolamine hexadecanoyl → H+ + Palmitate + Glycerophosphoethanolamine | cytosol | 3.1.1.5 | - | -
rxn09126: Phospholipase A1 (phosphatidate, n-C16:0) (periplasm) | H2O + 1,2-dihexadecanoyl-sn-glycerol 3-phosphate → H+ + Palmitate + 2-hexadecanoyl-sn-glycerol 3-phosphate | cytosol | 3.1.1.32 | - | -
rxn08820: Lysophospholipase L2 (2-acylglycerophosphotidate, n-C16:0) | H2O + 2-hexadecanoyl-sn-glycerol 3-phosphate → H+ + Glycerol-3-phosphate + Palmitate | cytosol | 3.1.1.5 | - | -
rxn08550: glycerol-3-phosphate acyltransferase (C16:1) | Glycerol-3-phosphate + Hexadecenoyl-ACP → ACP + 1-hexadec-9-enoyl-sn-glycerol 3-phosphate | cytosol | 2.3.1.15 | - | -
rxn08087: 1-hexadec-7-enoyl-sn-glycerol 3-phosphate O-acyltransferase (n-C16:1) | Hexadecenoyl-ACP + 1-hexadec-9-enoyl-sn-glycerol 3-phosphate → ACP + 1,2-dihexadec-9-enoyl-sn-glycerol 3-phosphate | cytosol | 2.3.1.51 | - | -
rxn08310: CDP-diacylglycerol synthetase (n-C16:1) | CTP + 1,2-dihexadec-9-enoyl-sn-glycerol 3-phosphate ⇌ PPi + CDP-1,2-dihexadec-9-enoylglycerol | cytosol | 2.7.7.41 | - | -
rxn09112: Phosphatidylglycerol synthase (n-C16:1) | Glycerol-3-phosphate + CDP-1,2-dihexadec-9-enoylglycerol ⇌ CMP + Phosphatidylglycerophosphate dihexadec-9-enoyl | cytosol | 2.7.8.5 | - | -
rxn09105: phosphatidylglycerol phosphate phosphatase (n-C16:1) | H2O + Phosphatidylglycerophosphate dihexadec-9-enoyl → Phosphate + H+ + Phosphatidylglycerol dihexadec-9-enoyl | cytosol | 3.1.3.27 | - | -
rxn08207: cyclopropane fatty acid synthase (Phosphatidylglycerol, n-C16:0) | 2 S-Adenosyl-L-methionine + Phosphatidylglycerol dihexadec-9-enoyl → 2 S-Adenosyl-homocysteine + 2 H+ + cyclopropane phosphatidylglycerol dihexadec-9,10-cyclo-anoyl | cytosol | 2.1.1.79 | - | -
rxn09557: uroporphyrinogen methyltransferase | 2 S-Adenosyl-L-methionine + UroporphyrinogenIII ⇌ 2 S-Adenosyl-homocysteine + 4 H+ + Sirohydrochlorin | cytosol | 2.1.1.107 | - | -
rxn12221: sirohydrochlorin ferrochelatase | Fe2+ + Sirohydrochlorin ⇌ 2 H+ + Siroheme | cytosol | - | - | -
rxn09141: Phospholipase A1 (phosphatidylglycerol, n-C16:1) (periplasm) | H2O + Phosphatidylglycerol dihexadec-9-enoyl → H+ + hexadecenoate + 2-Acyl-sn-glycero-3-phosphoglycerol hexadec-9-enoyl | cytosol | 3.1.1.32 | - | -
rxn07950: 2-acyl-glycerophospho-ethanolamine acyltransferase (n-C16:1) | ATP + H+ + hexadecenoate + 2-Acyl-sn-glycero-3-phosphoethanolamine hexadec-9-enoyl → PPi + AMP + phosphatidylethanolamine dihexadec-9enoyl | cytosol | 2.3.1.40 | - | -
rxn08206: cyclopropane fatty acid synthase (Phosphatidylethanolamine, n-C16:0) | 2 S-Adenosyl-L-methionine + phosphatidylethanolamine dihexadec-9enoyl → 2 S-Adenosyl-homocysteine + 3 H+ + cyclopropane phosphatidylethanolamine dihexadec-9,10-cyclo-anoyl | cytosol | 2.1.1.79 | - | -
rxn09134: Phospholipase A1 (phosphatidylethanolamine, n-C16:1) (periplasm) | H2O + phosphatidylethanolamine dihexadec-9enoyl → H+ + hexadecenoate + 2-Acyl-sn-glycero-3-phosphoethanolamine hexadec-9-enoyl | cytosol | 3.1.1.32 | - | -
rxn07964: 2-acyl-glycerophospho-glycerol acyltransferase (n-C16:1) | ATP + H+ + hexadecenoate + 2-Acyl-sn-glycero-3-phosphoglycerol hexadec-9-enoyl → PPi + AMP + Phosphatidylglycerol dihexadec-9-enoyl | cytosol | 2.3.1.40 | - | -
rxn09162: Phospholipase A2 (phosphatidylglycerol, n-C16:1) (periplasm) | H2O + Phosphatidylglycerol dihexadec-9-enoyl → H+ + hexadecenoate + 1-Acyl-sn-glycero-3-phosphoglycerol hexadec-9-enoyl | cytosol | 3.1.1.4 | - | -
rxn08453: fatty-acid-CoA ligase (hexadecenoate transport via vectoral Co-A coupling) | ATP + CoA + H+ + hexadecenoate → PPi + AMP + Hexadecenoyl-CoA | cytosol | 6.2.1.3 | - | -
rxn08814: Lysophospholipase L1 (2-acylglycerophosphoglycerol, n-C16:1) (periplasm) | H2O + 1-Acyl-sn-glycero-3-phosphoglycerol hexadec-9-enoyl → H+ + Glycerophosphoglycerol + hexadecenoate | cytosol | 3.1.1.5 | - | -
rxn08842: Lysophospholipase L2 (2-acylglycerophosphoethanolamine, n-C16:1) | H2O + 2-Acyl-sn-glycero-3-phosphoethanolamine hexadec-9-enoyl → H+ + Glycerophosphoethanolamine + hexadecenoate | cytosol | 3.1.1.5 | - | -
rxn09155: Phospholipase A2 (phosphatidylethanolamine, n-C16:1) (periplasm) | H2O + phosphatidylethanolamine dihexadec-9enoyl → H+ + hexadecenoate + 1-Acyl-sn-glycero-3-phosphoethanolamine hexadec-9-enoyl | cytosol | 3.1.1.4 | - | -
rxn08807: Lysophospholipase L1 (2-acylglycerophosphoethanolamine, n-C16:1) (periplasm) | H2O + 1-Acyl-sn-glycero-3-phosphoethanolamine hexadec-9-enoyl → H+ + Glycerophosphoethanolamine + hexadecenoate | cytosol | 3.1.1.5 | - | -
rxn09201: Phosphatidylserine decarboxylase (n-C16:1) | 2 H+ + phosphatidylserine dihexadec-9-enoyl ⇌ CO2 + phosphatidylethanolamine dihexadec-9enoyl | cytosol | 4.1.1.65 | - | -
rxn08849: Lysophospholipase L2 (2-acylglycerophosphoglycerol, n-C16:1) | H2O + 2-Acyl-sn-glycero-3-phosphoglycerol hexadec-9-enoyl → H+ + Glycerophosphoglycerol + hexadecenoate | cytosol | 3.1.1.5 | - | -
rxn09209: Phosphatidylserine syntase (n-C16:1) | L-Serine + CDP-1,2-dihexadec-9-enoylglycerol → CMP + H+ + phosphatidylserine dihexadec-9-enoyl | cytosol | 2.7.8.8 | - | -
rxn09127: Phospholipase A1 (phosphatidate, n-C16:1) (periplasm) | H2O + 1,2-dihexadec-9-enoyl-sn-glycerol 3-phosphate → H+ + hexadecenoate + 2-hexadec-9-enoyl-sn-glycerol 3-phosphate | cytosol | 3.1.1.32 | - | -
rxn08821: Lysophospholipase L2 (2-acylglycerophosphotidate, n-C16:1) | H2O + 2-hexadec-9-enoyl-sn-glycerol 3-phosphate → H+ + Glycerol-3-phosphate + hexadecenoate | cytosol | 3.1.1.5 | - | -
rxn08551: glycerol-3-phosphate acyltransferase (C18:0) | Glycerol-3-phosphate + Octadecanoyl-ACP → ACP + 1-octadecanoyl-sn-glycerol 3-phosphate | cytosol | 2.3.1.15 | - | -
rxn08088: 1-octadecanoyl-sn-glycerol 3-phosphate O-acyltransferase (n-C18:0) | Octadecanoyl-ACP + 1-octadecanoyl-sn-glycerol 3-phosphate → ACP + 1,2-dioctadecanoyl-sn-glycerol 3-phosphate | cytosol | 2.3.1.51 | - | -
rxn08311: CDP-diacylglycerol synthetase (n-C18:0) | CTP + 1,2-dioctadecanoyl-sn-glycerol 3-phosphate ⇌ PPi + CDP-1,2-dioctadecanoylglycerol | cytosol | 2.7.7.41 | - | -
rxn09113: Phosphatidylglycerol synthase (n-C18:0) | Glycerol-3-phosphate + CDP-1,2-dioctadecanoylglycerol ⇌ CMP + Phosphatidylglycerophosphate dioctadecanoyl | cytosol | 2.7.8.5 | - | -
rxn09106: phosphatidylglycerol phosphate phosphatase (n-C18:0) | H2O + Phosphatidylglycerophosphate dioctadecanoyl → Phosphate + H+ + Phosphatidylglycerol dioctadecanoyl | cytosol | 3.1.3.27 | - | -
rxn09142: Phospholipase A1 (phosphatidylglycerol, n-C18:0) (periplasm) | H2O + Phosphatidylglycerol dioctadecanoyl → H+ + ocdca + 2-Acyl-sn-glycero-3-phosphoglycerol octadecanoyl | cytosol | 3.1.1.32 | - | -
rxn07951: 2-acyl-glycerophospho-ethanolamine acyltransferase (n-C18:0) | ATP + H+ + ocdca + 2-Acyl-sn-glycero-3-phosphoethanolamine (n-C18:0) → PPi + AMP + phosphatidylethanolamine dioctadecanoyl | cytosol | 2.3.1.40 | - | -
rxn09135: Phospholipase A1 (phosphatidylethanolamine, n-C18:0) (periplasm) | H2O + phosphatidylethanolamine dioctadecanoyl → H+ + ocdca + 2-Acyl-sn-glycero-3-phosphoethanolamine (n-C18:0) | cytosol | 3.1.1.32 | - | -
rxn07965: 2-acyl-glycerophospho-glycerol acyltransferase (n-C18:0) | ATP + H+ + ocdca + 2-Acyl-sn-glycero-3-phosphoglycerol octadecanoyl → PPi + AMP + Phosphatidylglycerol dioctadecanoyl | cytosol | 2.3.1.40 | - | -
rxn09163: Phospholipase A2 (phosphatidylglycerol, n-C18:0) (periplasm) | H2O + Phosphatidylglycerol dioctadecanoyl → H+ + ocdca + 1-Acyl-sn-glycero-3-phosphoglycerol octadecanoyl | cytosol | 3.1.1.4 | - | -
rxn08454: fatty-acid-CoA ligase (octadecanoate transport via vectoral Co-A coupling) | ATP + CoA + H+ + ocdca → PPi + AMP + strcoa | cytosol | 6.2.1.3 | - | -
rxn10213: stearoyl-1-acylglycerol-3-phosphate O-acyltransferase | strcoa + 1-octadecanoyl-sn-glycerol 3-phosphate → CoA + 1,2-dioctadecanoyl-sn-glycerol 3-phosphate | cytosol | 2.3.1.51 | - | -
rxn09128: Phospholipase A1 (phosphatidate, n-C18:0) (periplasm) | H2O + 1,2-dioctadecanoyl-sn-glycerol 3-phosphate → H+ + ocdca + 2-octadecanoyl-sn-glycerol 3-phosphate | cytosol | 3.1.1.32 | - | -
rxn09156: Phospholipase A2 (phosphatidylethanolamine, n-C18:0) (periplasm) | H2O + phosphatidylethanolamine dioctadecanoyl ⇌ 3 H+ + ocdca + L-2-Lysophosphatidylethanolamine | cytosol | 3.1.1.4 | - | -
rxn08808: Lysophospholipase L1 (2-acylglycerophosphoethanolamine, n-C18:0) (periplasm) | H2O + H+ + L-2-Lysophosphatidylethanolamine → Glycerophosphoethanolamine + ocdca | cytosol | 3.1.1.5 | - | -
rxn08809: Lysophospholipase L1 (2-acylglycerophosphoethanolamine, n-C18:1) (periplasm) | H2O + L-2-Lysophosphatidylethanolamine → H+ + Glycerophosphoethanolamine + octadecenoate | cytosol | 3.1.1.5 | - | -
rxn07952: 2-acyl-glycerophospho-ethanolamine acyltransferase (n-C18:1) | ATP + H+ + octadecenoate + 2-Acyl-sn-glycero-3-phosphoethanolamine octadec-11-enoyl → PPi + AMP + phosphatidylethanolamine dioctadec-11-enoyl | cytosol | 2.3.1.40 | - | -
rxn08208: cyclopropane fatty acid synthase (Phosphatidylethanolamine, n-C18:0) | 2 S-Adenosyl-L-methionine + phosphatidylethanolamine dioctadec-11-enoyl → 2 S-Adenosyl-homocysteine + 3 H+ + cyclopropane phosphatidylethanolamine dioctadec-11,12-cyclo-anoyl | cytosol | 2.1.1.79 | - | -
rxn09136: Phospholipase A1 (phosphatidylethanolamine, n-C18:1) (periplasm) | H2O + phosphatidylethanolamine dioctadec-11-enoyl → H+ + octadecenoate + 2-Acyl-sn-glycero-3-phosphoethanolamine octadec-11-enoyl | cytosol | 3.1.1.32 | - | -
rxn07966: 2-acyl-glycerophospho-glycerol acyltransferase (n-C18:1) | ATP + H+ + octadecenoate + 2-Acyl-sn-glycero-3-phosphoglycerol octadec-11-enoyl → PPi + AMP + Phosphatidylglycerol dioctadec-11-enoyl | cytosol | 2.3.1.40 | - | -
rxn08209: cyclopropane fatty acid synthase (Phosphatidylglycerol, n-C18:0) | 2 S-Adenosyl-L-methionine + Phosphatidylglycerol dioctadec-11-enoyl → 2 S-Adenosyl-homocysteine + 2 H+ + cyclopropane phosphatidylglycerol dioctadec-11,12-cyclo-anoyl | cytosol | 2.1.1.79 | - | -
rxn09143: Phospholipase A1 (phosphatidylglycerol, n-C18:1) (periplasm) | H2O + Phosphatidylglycerol dioctadec-11-enoyl → H+ + octadecenoate + 2-Acyl-sn-glycero-3-phosphoglycerol octadec-11-enoyl | cytosol | 3.1.1.32 | - | -
rxn08455: fatty-acid-CoA ligase (octadecenoate transport via vectoral Co-A coupling) | ATP + CoA + H+ + octadecenoate → PPi + AMP + Octadecenoyl-CoA | cytosol | 6.2.1.3 | - | -
rxn08851: Lysophospholipase L2 (2-acylglycerophosphoglycerol, n-C18:1) | H2O + 2-Acyl-sn-glycero-3-phosphoglycerol octadec-11-enoyl → H+ + Glycerophosphoglycerol + octadecenoate | cytosol | 3.1.1.5 | - | -
rxn09164: Phospholipase A2 (phosphatidylglycerol, n-C18:1) (periplasm) | H2O + Phosphatidylglycerol dioctadec-11-enoyl → H+ + octadecenoate + 1-Acyl-sn-glycero-3-phosphoglycerol octadec-11-enoyl | cytosol | 3.1.1.4 | - | -
rxn08816: Lysophospholipase L1 (2-acylglycerophosphoglycerol, n-C18:1) (periplasm) | H2O + 1-Acyl-sn-glycero-3-phosphoglycerol octadec-11-enoyl → H+ + Glycerophosphoglycerol + octadecenoate | cytosol | 3.1.1.5 | - | -
rxn08844: Lysophospholipase L2 (2-acylglycerophosphoethanolamine, n-C18:1) | H2O + 2-Acyl-sn-glycero-3-phosphoethanolamine octadec-11-enoyl → H+ + Glycerophosphoethanolamine + octadecenoate | cytosol | 3.1.1.5 | - | -
rxn09157: Phospholipase A2 (phosphatidylethanolamine, n-C18:1) (periplasm) | H2O + phosphatidylethanolamine dioctadec-11-enoyl → H+ + L-2-Lysophosphatidylethanolamine + octadecenoate | cytosol | 3.1.1.4 | - | -
rxn09203: Phosphatidylserine decarboxylase (n-C18:1) | 2 H+ + phosphatidylserine dioctadec-11-enoyl ⇌ CO2 + phosphatidylethanolamine dioctadec-11-enoyl | cytosol | 4.1.1.65 | - | -
rxn08822: Lysophospholipase L2 (2-acylglycerophosphotidate, n-C18:0) | H2O + 2-octadecanoyl-sn-glycerol 3-phosphate → H+ + Glycerol-3-phosphate + ocdca | cytosol | 3.1.1.5 | - | -
rxn09108: Phosphatidylglycerol synthase (n-C12:0) | Glycerol-3-phosphate + CDP-1,2-didodecanoylglycerol ⇌ CMP + Phosphatidylglycerophosphate didodecanoyl | cytosol | 2.7.8.5 | - | -
rxn09101: phosphatidylglycerol phosphate phosphatase (n-C14:0) | H2O + Phosphatidylglycerophosphate didodecanoyl → Phosphate + H+ + Phosphatidylglycerol didodecanoyl | cytosol | 3.1.3.27 | - | -
rxn09137: Phospholipase A1 (phosphatidylglycerol, n-C12:0) (periplasm) | H2O + Phosphatidylglycerol didodecanoyl → H+ + ddca + 2-Acyl-sn-glycero-3-phosphoglycerol dodecanoyl | cytosol | 3.1.1.32 | - | -
rxn07946: 2-acyl-glycerophospho-ethanolamine acyltransferase (n-C12:0) | ATP + H+ + ddca + 2-Acyl-sn-glycero-3-phosphoethanolamine dodecanoyl → PPi + AMP + phosphatidylethanolamine didodecanoyl | cytosol | 2.3.1.40 | - | -
rxn09130: Phospholipase A1 (phosphatidylethanolamine, n-C12:0) (periplasm) | H2O + phosphatidylethanolamine didodecanoyl → H+ + ddca + 2-Acyl-sn-glycero-3-phosphoethanolamine dodecanoyl | cytosol | 3.1.1.32 | - | -
rxn07960: 2-acyl-glycerophospho-glycerol acyltransferase (n-C12:0) | ATP + H+ + ddca + 2-Acyl-sn-glycero-3-phosphoglycerol dodecanoyl → PPi + AMP + Phosphatidylglycerol didodecanoyl | cytosol | 2.3.1.40 | - | -
rxn09158: Phospholipase A2 (phosphatidylglycerol, n-C12:0) (periplasm) | H2O + Phosphatidylglycerol didodecanoyl → H+ + ddca + 1-Acyl-sn-glycero-3-phosphoglycerol dodecanoyl | cytosol | 3.1.1.4 | - | -
rxn08449: fatty-acid-CoA ligase (dodecanoate transport via vectoral Co-A coupling) | ATP + CoA + H+ + ddca → PPi + AMP + Lauroyl-CoA | cytosol | 6.2.1.3 | - | -
rxn08810: Lysophospholipase L1 (2-acylglycerophosphoglycerol, n-C12:0) (periplasm) | H2O + 1-Acyl-sn-glycero-3-phosphoglycerol dodecanoyl → H+ + ddca + Glycerophosphoglycerol | cytosol | 3.1.1.5 | - | -
rxn08838: Lysophospholipase L2 (2-acylglycerophosphoethanolamine, n-C12:0) | H2O + 2-Acyl-sn-glycero-3-phosphoethanolamine dodecanoyl → H+ + Glycerophosphoethanolamine + ddca | cytosol | 3.1.1.5 | - | -
rxn09151: Phospholipase A2 (phosphatidylethanolamine, n-C12:0) (periplasm) | H2O + phosphatidylethanolamine didodecanoyl → H+ + ddca + 1-Acyl-sn-glycero-3-phosphoethanolamine dodecanoyl | cytosol | 3.1.1.4 | - | -
rxn08803: Lysophospholipase L1 (2-acylglycerophosphoethanolamine, n-C12:0) (periplasm) | H2O + 1-Acyl-sn-glycero-3-phosphoethanolamine dodecanoyl → H+ + Glycerophosphoethanolamine + ddca | cytosol | 3.1.1.5 | - | -
rxn09197: Phosphatidylserine decarboxylase (n-C12:0) | 2 H+ + phosphatidylserine didodecanoyl ⇌ CO2 + phosphatidylethanolamine didodecanoyl | cytosol | 4.1.1.65 | - | -
rxn08845: Lysophospholipase L2 (2-acylglycerophosphoglycerol, n-C12:0) | H2O + 2-Acyl-sn-glycero-3-phosphoglycerol dodecanoyl → H+ + ddca + Glycerophosphoglycerol | cytosol | 3.1.1.5 | - | -
rxn09109: Phosphatidylglycerol synthase (n-C14:0) | Glycerol-3-phosphate + CDP-1,2-ditetradecanoylglycerol ⇌ CMP + Phosphatidylglycerophosphate ditetradecanoyl | cytosol | 2.7.8.5 | - | -
rxn09102: phosphatidylglycerol phosphate phosphatase (n-C14:0) | H2O + Phosphatidylglycerophosphate ditetradecanoyl → Phosphate + H+ + Phosphatidylglycerol ditetradecanoyl | cytosol | 3.1.3.27 | - | -
rxn09138: Phospholipase A1 (phosphatidylglycerol, n-C14:0) (periplasm) | H2O + Phosphatidylglycerol ditetradecanoyl → H+ + Myristic acid + 2-Acyl-sn-glycero-3-phosphoglycerol tetradecanoyl | cytosol | 3.1.1.32 | - | -
rxn07947: 2-acyl-glycerophospho-ethanolamine acyltransferase (n-C14:0) | ATP + H+ + Myristic acid + 2-Acyl-sn-glycero-3-phosphoethanolamine tetradecanoyl → PPi + AMP + phosphatidylethanolamine ditetradecanoyl | cytosol | 2.3.1.40 | - | -
rxn09131: Phospholipase A1 (phosphatidylethanolamine, n-C14:0) (periplasm) | H2O + phosphatidylethanolamine ditetradecanoyl → H+ + Myristic acid + 2-Acyl-sn-glycero-3-phosphoethanolamine tetradecanoyl | cytosol | 3.1.1.32 | - | -
rxn07961: 2-acyl-glycerophospho-glycerol acyltransferase (n-C14:0) | ATP + H+ + Myristic acid + 2-Acyl-sn-glycero-3-phosphoglycerol tetradecanoyl → PPi + AMP + Phosphatidylglycerol ditetradecanoyl | cytosol | 2.3.1.40 | - | -
rxn09159: Phospholipase A2 (phosphatidylglycerol, n-C14:0) (periplasm) | H2O + Phosphatidylglycerol ditetradecanoyl → H+ + Myristic acid + 1-Acyl-sn-glycero-3-phosphoglycerol tetradecanoyl | cytosol | 3.1.1.4 | - | -
rxn08811: Lysophospholipase L1 (2-acylglycerophosphoglycerol, n-C14:0) (periplasm) | H2O + 1-Acyl-sn-glycero-3-phosphoglycerol tetradecanoyl → H+ + Glycerophosphoglycerol + Myristic acid | cytosol | 3.1.1.5 | - | -
rxn08839: Lysophospholipase L2 (2-acylglycerophosphoethanolamine, n-C14:0) | H2O + 2-Acyl-sn-glycero-3-phosphoethanolamine tetradecanoyl → H+ + Glycerophosphoethanolamine + Myristic acid | cytosol | 3.1.1.5 | - | -
rxn09152: Phospholipase A2 (phosphatidylethanolamine, n-C14:0) (periplasm) | H2O + phosphatidylethanolamine ditetradecanoyl → H+ + Myristic acid + 1-Acyl-sn-glycero-3-phosphoethanolamine tetradecanoyl | cytosol | 3.1.1.4 | - | -
rxn08804: Lysophospholipase L1 (2-acylglycerophosphoethanolamine, n-C14:0) (periplasm) | H2O + 1-Acyl-sn-glycero-3-phosphoethanolamine tetradecanoyl → H+ + Glycerophosphoethanolamine + Myristic acid | cytosol | 3.1.1.5 | - | -
rxn09198: Phosphatidylserine decarboxylase (n-C14:0) | 2 H+ + phosphatidylserine ditetradecanoyl ⇌ CO2 + phosphatidylethanolamine ditetradecanoyl | cytosol | 4.1.1.65 | - | -
rxn08846: Lysophospholipase L2 (2-acylglycerophosphoglycerol, n-C14:0) | H2O + 2-Acyl-sn-glycero-3-phosphoglycerol tetradecanoyl → H+ + Glycerophosphoglycerol + Myristic acid | cytosol | 3.1.1.5 | - | -
rxn09110: Phosphatidylglycerol synthase (n-C14:1) | Glycerol-3-phosphate + CDP-1,2-ditetradec-7-enoylglycerol ⇌ CMP + Phosphatidylglycerophosphate ditetradec-7-enoyl | cytosol | 2.7.8.5 | - | -
rxn09103: phosphatidylglycerol phosphate phosphatase (n-C14:1) | H2O + Phosphatidylglycerophosphate ditetradec-7-enoyl → Phosphate + H+ + Phosphatidylglycerol ditetradec-7-enoyl | cytosol | 3.1.3.27 | - | -
rxn09139: Phospholipase A1 (phosphatidylglycerol, n-C14:1) (periplasm) | H2O + Phosphatidylglycerol ditetradec-7-enoyl → H+ + tetradecenoate + 2-Acyl-sn-glycero-3-phosphoglycerol tetradec-7-enoyl | cytosol | 3.1.1.32 | - | -
rxn07948: 2-acyl-glycerophospho-ethanolamine acyltransferase (n-C14:1) | ATP + H+ + tetradecenoate + 2-Acyl-sn-glycero-3-phosphoethanolamine tetradec-7-enoyl → PPi + AMP + phosphatidylethanolamine ditetradec-7-enoyl | cytosol | 2.3.1.40 | - | -
rxn09132: Phospholipase A1 (phosphatidylethanolamine, n-C14:1) (periplasm) | H2O + phosphatidylethanolamine ditetradec-7-enoyl → H+ + tetradecenoate + 2-Acyl-sn-glycero-3-phosphoethanolamine tetradec-7-enoyl | cytosol | 3.1.1.32 | - | -
rxn07962: 2-acyl-glycerophospho-glycerol acyltransferase (n-C14:1) | ATP + H+ + tetradecenoate + 2-Acyl-sn-glycero-3-phosphoglycerol tetradec-7-enoyl → PPi + AMP + Phosphatidylglycerol ditetradec-7-enoyl | cytosol | 2.3.1.40 | - | -
rxn09160: Phospholipase A2 (phosphatidylglycerol, n-C14:1) (periplasm) | H2O + Phosphatidylglycerol ditetradec-7-enoyl → H+ + tetradecenoate + 1-Acyl-sn-glycero-3-phosphoglycerol tetradec-7-enoyl | cytosol | 3.1.1.4 | - | -
rxn08451: fatty-acid-CoA ligase (tetradecenoate transport via vectoral Co-A coupling) | ATP + CoA + H+ + tetradecenoate → PPi + AMP + Tetradecenoyl-CoA | cytosol | 6.2.1.3 | - | -